Valine, leucine and isoleucine degradation - Candidatus Portiera aleyrodidarum MED (Bemisia tabaci)
KEGG pathway paly00280
Organism: Candidatus Portiera aleyrodidarum MED (Bemisia tabaci) (Prokaryotes > Bacteria > other Gammaproteobacteria > Portiera)
Projected from a reference pathway through KEGG orthologs, so not all of it need apply to this organism.
Class: Metabolism > Amino acid metabolism

## Reactions
- Enzyme N6-(dihydrolipoyl)lysine => Enzyme N6-(lipoyl)lysine. Enzyme N6-(dihydrolipoyl)lysine + NAD+ <=> Enzyme N6-(lipoyl)lysine + NADH + H+ (R07618, EC 1.8.1.4). Catalysed by dihydrolipoyl dehydrogenase: O3E_00715.
